One subsystem of BU (cumbof/muODE), a genome-scale metabolic model of an organism or community that the file does not name: 9 reactions and 7 genes.

1. Phosphoenolpyruvate:UDP-N-acetyl-D-glucosamine 1-carboxyvinyl-transferase, EC 2.5.1.7
   Phosphoenolpyruvate + UDP-N-acetylglucosamine → Phosphate + UDP-N-acetylglucosamine enolpyruvate  (cytosol)
   Genes: CP102263_1_3668

2. UDP-N-acetylmuramate:NADP+ oxidoreductase, EC 1.3.1.98
   H+ + NADH + UDP-N-acetylglucosamine enolpyruvate → NAD + UDP-MurNAc  (cytosol)
   Genes: CP102263_1_3339

3. UDP-N-acetylmuramate:L-alanine ligase (ADP-forming), EC 6.3.2.8
   ATP + L-Alanine + UDP-MurNAc → H+ + ADP + Phosphate + UDP-N-acetylmuramoyl-L-alanine  (cytosol)
   Genes: CP102263_1_619

4. UDP-N-acetylmuramoyl-L-alanine:D-glutamate ligase(ADP-forming), EC 6.3.2.9
   ATP + D-Glutamate + UDP-N-acetylmuramoyl-L-alanine → H+ + ADP + Phosphate + UDP-N-acetylmuramoyl-L-alanyl-D-glutamate  (cytosol)
   Genes: CP102263_1_616

5. UDP-N-acetylmuramoyl-L-alanyl-D-glutamate:(L)-meso-2,6-diaminoheptanedioate gamma-ligase (ADP-forming), EC 6.3.2.13
   ATP + meso-2,6-Diaminopimelate + UDP-N-acetylmuramoyl-L-alanyl-D-glutamate → H+ + ADP + Phosphate + UDP-N-acetylmuramoyl-L-alanyl-D-gamma-glutamyl-meso-2-6-diaminopimelate  (cytosol)
   Genes: CP102263_1_614

6. UDP-N-acetylmuramoyl-L-alanyl-D-glutamyl-meso-2,6-diaminoheptanedioate:D-alanyl-D-alanine ligase(ADP-forming), EC 6.3.2.10
   ATP + Ala-Ala + UDP-N-acetylmuramoyl-L-alanyl-D-gamma-glutamyl-meso-2-6-diaminopimelate → H+ + ADP + Phosphate + UDP-N-acetylmuramoyl-L-alanyl-D-glutamyl-6-carboxy-L-lysyl-D-alanyl- D-alanine  (cytosol)
   Genes: CP102263_1_507

7. UDP-N-acetylmuramate:NADP+ oxidoreductase, EC 1.3.1.98
   H+ + NADPH + UDP-N-acetylglucosamine enolpyruvate → NADP + UDP-MurNAc  (cytosol)
   Genes: CP102263_1_3339

8. D-AlanineD-Alanine ligase (ADP-forming), EC 6.3.2.4
   ATP + 2 D-Alanine → H+ + ADP + Phosphate + Ala-Ala  (cytosol)
   Genes: CP102263_1_482

9. UDP-N-acetylmuramoyl-L-alanyl-D-glutamyl-L-lysine:alanyl-D-alanine ligase (ADP-forming), EC 6.3.2.10
   ATP + Ala-Ala + UDP-N-acetylmuramoyl-L-alanyl-D-glutamyl-L-lysine → H+ + ADP + Phosphate + UDP-N-acetylmuramoyl-L-alanyl-D-glutamyl-L-lysyl-D-alanyl-D-alanine  (cytosol)
   Genes: CP102263_1_507

Genes: CP102263_1_3668, CP102263_1_482, CP102263_1_616, CP102263_1_614, CP102263_1_3339, CP102263_1_619, CP102263_1_507

Subsystem: UDP-N-acetylmuramoyl-pentapeptide biosynthesis I (meso-diaminopimelate containing)